blankName (saracardoso/Metabolic_Models): Carnitine shuttle (peroxisomal)
Organism: Homo sapiens
8 reactions and 7 genes.

- L-carnitine [cytosol] + malonyl-carnitin [peroxisome] <-> L-carnitine [peroxisome] + malonyl-carnitin [cytosol]. MAR03027, no gene assigned. PMID 14598172, 18406340, 6361812, 8132483, 1735445, 1988962, 2351134, 2355017, 7892212. MetaNetX MNXR105420.
- CoA + malonyl-carnitin <-> L-carnitine + malonyl-CoA in the peroxisome. MAR03028 (EC 2.3.1.21), encoded by CPT1A or CPT1C or CPT1B. PMID 1735445, 1988962, 2355017, 6361812, 7892212. KEGG R01923; MetaNetX MNXR105343, MNXR107232.
- L-carnitine [cytosol] + O-propanoylcarnitine [peroxisome] <-> L-carnitine [peroxisome] + O-propanoylcarnitine [cytosol]. MAR03035, encoded by SLC25A20 or SLC25A29. MetaNetX MNXR96897.
- CoA + O-propanoylcarnitine <-> L-carnitine + propanoyl-CoA in the peroxisome. MAR03037 (EC 2.3.1.137), encoded by CRAT. PMID 2351134, 12562770. MetaNetX MNXR124918.
- L-carnitine [cytosol] + O-acetylcarnitine [peroxisome] -> L-carnitine [peroxisome] + O-acetylcarnitine [cytosol]. MAR03029, encoded by CRAT. PMID 14598172, 1735445, 18406340, 1988962, 2351134, 2355017, 6361812, 7892212, 8132483. MetaNetX MNXR96898. Closed in the default model.
- CoA + O-acetylcarnitine -> acetyl-CoA + L-carnitine in the peroxisome. MAR03030 (EC 2.3.1.7), encoded by CRAT. PMID 2351134, 12562770, 14598172, 2351134, 6361812, 8132483. KEGG R02396; MetaNetX MNXR96926. Closed in the default model.
- L-carnitine [cytosol] + L-octanoylcarnitine [peroxisome] -> L-carnitine [peroxisome] + L-octanoylcarnitine [cytosol]. MAR03033, encoded by SLC25A20 or SLC25A29. PMID 14598172, 18406340, 6361812, 8132483, 1735445, 1988962, 2351134, 2355017, 7892212. MetaNetX MNXR105416. Closed in the default model.
- CoA + L-octanoylcarnitine -> L-carnitine + octanoyl-CoA in the peroxisome. MAR03034 (EC 2.3.1.137), encoded by CROT. PMID 1735445, 1988962, 2355017, 6361812, 7892212. KEGG R03779; MetaNetX MNXR108416, MNXR96425. Closed in the default model.

Genes: CPT1A, CPT1C, CPT1B, CRAT, SLC25A20, SLC25A29, CROT